One subsystem of Lactobacillus reuteri strain LTH2584 (Tjmoutinho/Lactobacillus), a genome-scale metabolic model of Limosilactobacillus reuteri: 48 reactions and 38 genes.
The model file names no subsystems; reactions are grouped by the subsystem or pathway that their identifiers have in BiGG, VMH, KEGG or MetaCyc, so a group may be only a fragment of its pathway.

- ATP + CMP + H+ ⇌ ADP + CDP in the cytosol. ATP:CMP phosphotransferase (EC 2.7.4.14, 2.7.4.25), encoded by 1598__SBML_DOTZSBML_DOT__peg_._2072.
- CDP + trdrd → H2O + dCDP + trdox in the cytosol. 2'-Deoxycytidine diphosphate:oxidized-thioredoxin 2'-oxidoreductase (EC 1.17.4.1), encoded by 1598__SBML_DOTZSBML_DOT__peg_._1106 and 1598__SBML_DOTZSBML_DOT__peg_._1825 and 1598__SBML_DOTZSBML_DOT__peg_._1826.
- ATP + dCDP ⇌ ADP + dCTP in the cytosol. ATP:dCDP phosphotransferase (EC 2.7.4.6), encoded by 1598__SBML_DOTZSBML_DOT__peg_._413.
- ATP + H+ + dCMP ⇌ ADP + dCDP in the cytosol. ATP:dCMP phosphotransferase (EC 2.7.4.14, 2.7.4.25), encoded by 1598__SBML_DOTZSBML_DOT__peg_._2072.
- NADPH + H+ + trdox ⇌ NADP + trdrd in the cytosol. NADPH:oxidized-thioredoxin oxidoreductase (EC 1.6.4.5, 1.8.1.9), encoded by 1598__SBML_DOTZSBML_DOT__peg_._1155 or 1598__SBML_DOTZSBML_DOT__peg_._1886.
- CTP + trdrd → H2O + dCTP + trdox in the cytosol. 2'-Deoxyuridine 5'-triphosphate:oxydized-thioredoxin 2'-oxidoreductase (EC 1.17.4.2), encoded by 1598__SBML_DOTZSBML_DOT__peg_._181.
- UTP + trdrd → H2O + dUTP + trdox in the cytosol. 2'-Deoxyuridine 5'-triphosphate:oxydized-thioredoxin 2'-oxidoreductase (EC 1.17.4.2), encoded by 1598__SBML_DOTZSBML_DOT__peg_._181.
- ATP + dUDP ⇌ ADP + dUTP in the cytosol. ATP:dUDP phosphotransferase (EC 2.7.4.6), encoded by 1598__SBML_DOTZSBML_DOT__peg_._413.
- H2O + dUTP → PPi + 2 H+ + dUMP in the cytosol. dUTP nucleotidohydrolase (EC 3.6.1.19, 3.6.1.23), encoded by 1598__SBML_DOTZSBML_DOT__peg_._1801.
- ATP + Deoxyuridine ⇌ ADP + H+ + dUMP in the cytosol. ATP:deoxyuridine 5'-phosphotransferase (EC 2.7.1.21), encoded by 1598__SBML_DOTZSBML_DOT__peg_._1978 or 1598__SBML_DOTZSBML_DOT__peg_._492.
- ATP + H+ + dUMP ⇌ ADP + dUDP in the cytosol. ATP:dUMP phosphotransferase (EC 2.7.4.4, 2.7.4.9), encoded by 1598__SBML_DOTZSBML_DOT__peg_._1434 or 1598__SBML_DOTZSBML_DOT__peg_._1435.
- H2O + dUMP → Phosphate + Deoxyuridine in the cytosol. 2'-Deoxyuridine 5'-monophosphate phosphohydrolase (EC 3.1.3.5), encoded by 1598__SBML_DOTZSBML_DOT__peg_._1335.
- Phosphate + Deoxyuridine ⇌ Uracil + deoxyribose-1-phosphate in the cytosol. deoxyuridine:orthophosphate 2-deoxy-D-ribosyltransferase (EC 2.4.2.1, 2.4.2.23, 2.4.2.3), encoded by 1598__SBML_DOTZSBML_DOT__peg_._135 or 1598__SBML_DOTZSBML_DOT__peg_._134.
- Uracil + ribose-5-phosphate → H2O + Pseudouridine 5'-phosphate in the cytosol. uracil hydro-lyase (adding D-ribose 5-phosphate;pseudouridine-5'-phosphate-forming) (EC 3.2.-.-, 4.2.1.70), encoded by 1598__SBML_DOTZSBML_DOT__peg_._1695 and 1598__SBML_DOTZSBML_DOT__peg_._2067.
- Uracil + PRPP → PPi + H+ + UMP in the cytosol. UMP:diphosphate phospho-alpha-D-ribosyltransferase (EC 2.4.2.9), encoded by 1598__SBML_DOTZSBML_DOT__peg_._1063 and 1598__SBML_DOTZSBML_DOT__peg_._1983.
- H2O + UMP → Phosphate + Uridine in the cytosol. Uridine 5'-monophosphate phosphohydrolase (EC 3.1.3.5), encoded by 1598__SBML_DOTZSBML_DOT__peg_._1335.
- Phosphate + Uridine ⇌ Uracil + Ribose 1-phosphate in the cytosol. Uridine:phosphate alpha-D-ribosyltransferase (EC 2.4.2.2, 2.4.2.3), encoded by 1598__SBML_DOTZSBML_DOT__peg_._134.
- Phosphate + Cytidine ⇌ Cytosine + Ribose 1-phosphate in the cytosol. Cytidine:orthophosphate alpha-D-ribosyltransferase (EC 2.4.2.2), encoded by 1598__SBML_DOTZSBML_DOT__peg_._134.
- H2O + H+ + Cytosine → NH3 + Uracil in the cytosol. Cytosine aminohydrolase (EC 3.5.4.1), encoded by 1598__SBML_DOTZSBML_DOT__peg_._353.
- GTP + Uridine ⇌ GDP + H+ + UMP in the cytosol. GTP:uridine 5'-phosphotransferase (EC 2.7.1.48), encoded by 1598__SBML_DOTZSBML_DOT__peg_._1479.
- ATP + H+ + UMP ⇌ ADP + UDP in the cytosol. ATP:UMP phosphotransferase (EC 2.7.4.14, 2.7.4.22, 2.7.4.4), encoded by 1598__SBML_DOTZSBML_DOT__peg_._940 or (1598__SBML_DOTZSBML_DOT__peg_._1434 or 1598__SBML_DOTZSBML_DOT__peg_._1435).
- ATP + Uridine ⇌ ADP + H+ + UMP in the cytosol. ATP:uridine 5'-phosphotransferase (EC 2.7.1.48), encoded by 1598__SBML_DOTZSBML_DOT__peg_._1479.
- ITP + Uridine ⇌ H+ + IDP + UMP in the cytosol. ITP:uridine 5'-phosphotransferase (EC 2.7.1.48), encoded by 1598__SBML_DOTZSBML_DOT__peg_._1479.
- ITP + Cytidine ⇌ CMP + H+ + IDP in the cytosol. ITP:cytidine 5'-phosphotransferase (EC 2.7.1.48), encoded by 1598__SBML_DOTZSBML_DOT__peg_._2072.
- 5-10-Methylenetetrahydrofolate + dUMP → dTMP + Dihydrofolate in the cytosol. 5,10-Methylenetetrahydrofolate:dUMP C-methyltransferase (EC 2.1.1.45), encoded by 1598__SBML_DOTZSBML_DOT__peg_._2079.
- H2O + dTMP → Phosphate + Thymidine in the cytosol. Thymidylate 5'-phosphohydrolase (EC 3.1.3.35, 3.1.3.5), encoded by 1598__SBML_DOTZSBML_DOT__peg_._1335.
- ATP + Thymidine ⇌ ADP + H+ + dTMP in the cytosol. ATP:thymidine 5'-phosphotransferase (EC 2.7.1.21), encoded by 1598__SBML_DOTZSBML_DOT__peg_._1978 or 1598__SBML_DOTZSBML_DOT__peg_._492.
- ATP + H+ + dTMP ⇌ ADP + dTDP in the cytosol. ATP:dTMP phosphotransferase (EC 2.7.4.12, 2.7.4.13, 2.7.4.9), encoded by 1598__SBML_DOTZSBML_DOT__peg_._1833.
- ATP + dTDP ⇌ ADP + TTP in the cytosol. ATP:dTDP phosphotransferase (EC 2.7.4.6), encoded by 1598__SBML_DOTZSBML_DOT__peg_._413.
- UDP + trdrd → H2O + dUDP + trdox in the cytosol. 2'-Deoxyuridine 5'-diphosphate:oxidized-thioredoxin 2'-oxidoreductase (EC 1.17.4.1), encoded by 1598__SBML_DOTZSBML_DOT__peg_._1106 and 1598__SBML_DOTZSBML_DOT__peg_._1825 and 1598__SBML_DOTZSBML_DOT__peg_._1826.
- ATP + CDP ⇌ ADP + CTP in the cytosol. ATP:CDP phosphotransferase (EC 2.7.4.6), encoded by 1598__SBML_DOTZSBML_DOT__peg_._413.
- ATP + NH3 + UTP ⇌ ADP + Phosphate + CTP + 2 H+ in the cytosol. UTP:ammonia ligase(ADP-forming) (EC 6.3.4.2), encoded by 1598__SBML_DOTZSBML_DOT__peg_._383 or 1598__SBML_DOTZSBML_DOT__peg_._2039.
- H2O + dCMP → Phosphate + Deoxycytidine in the cytosol. 2'-Deoxycytidine 5'-monophosphate phosphohydrolase (EC 3.1.3.-, 3.1.3.5), encoded by 1598__SBML_DOTZSBML_DOT__peg_._1335.
- H2O + H+ + Deoxycytidine → NH3 + Deoxyuridine in the cytosol. Deoxycytidine aminohydrolase (EC 3.5.4.14, 3.5.4.5), encoded by 1598__SBML_DOTZSBML_DOT__peg_._1443.
- H2O + H+ + dCMP → NH3 + dUMP in the cytosol. dCMP aminohydrolase (EC 3.5.4.12), encoded by 1598__SBML_DOTZSBML_DOT__peg_._261.
- PRPP + Orotate → PPi + H+ + Orotidylic acid in the cytosol. Orotidine-5'-phosphate:diphosphate phospho-alpha-D-ribosyl-transferase (EC 2.4.2.10), encoded by 1598__SBML_DOTZSBML_DOT__peg_._148 or 1598__SBML_DOTZSBML_DOT__peg_._163.
- H+ + Orotidylic acid → CO2 + UMP in the cytosol. orotidine-5'-phosphate carboxy-lyase (UMP-forming) (EC 4.1.1.23), encoded by 1598__SBML_DOTZSBML_DOT__peg_._147.
- H2O + S-Dihydroorotate ⇌ H+ + N-Carbamoyl-L-aspartate in the cytosol. (S)-Dihydroorotate amidohydrolase (EC 3.5.2.3), encoded by 1598__SBML_DOTZSBML_DOT__peg_._145.
- H2O + CMP → Phosphate + Cytidine in the cytosol. Cytidine-5'-monophosphate phosphohydrolase (EC 3.1.3.5, 3.1.3.91), encoded by 1598__SBML_DOTZSBML_DOT__peg_._1335.
- GTP + Cytidine ⇌ GDP + CMP + H+ in the cytosol. GTP:cytidine 5'-phosphotransferase (EC 2.7.1.-, 2.7.1.48), encoded by 1598__SBML_DOTZSBML_DOT__peg_._1479.
- ATP + Cytidine ⇌ ADP + CMP + H+ in the cytosol. ATP:cytidine 5'-phosphotransferase (EC 2.7.1.-, 2.7.1.213, 2.7.1.48), encoded by 1598__SBML_DOTZSBML_DOT__peg_._1479.
- UTP + Cytidine ⇌ UDP + CMP + H+ in the cytosol. UTP:cytidine 5'-phosphotransferase (EC 2.7.1.48), encoded by 1598__SBML_DOTZSBML_DOT__peg_._1479.
- H2O + H+ + Cytidine → NH3 + Uridine in the cytosol. Cytidine aminohydrolase (EC 3.5.4.5), encoded by 1598__SBML_DOTZSBML_DOT__peg_._1443.
- H2O + H+ + 5-Methylcytosine → NH3 + Thymine in the cytosol. 5-Methylcytosine aminohydrolase (EC 3.5.4.1), encoded by 1598__SBML_DOTZSBML_DOT__peg_._353.
- H2O + 2 ATP + L-Glutamine + H2CO3 → 2 ADP + Phosphate + L-Glutamate + 2 H+ + Carbamoylphosphate in the cytosol. hydrogen-carbonate:L-glutamine amido-ligase (ADP-forming, carbamate-phosphorylating) (EC 6.3.5.5), encoded by (1598__SBML_DOTZSBML_DOT__peg_._103 or 1598__SBML_DOTZSBML_DOT__peg_._1693) and (1598__SBML_DOTZSBML_DOT__peg_._104 or 1598__SBML_DOTZSBML_DOT__peg_._1694).
- L-Aspartate + Carbamoylphosphate → Phosphate + H+ + N-Carbamoyl-L-aspartate in the cytosol. Carbamoyl-phosphate:L-aspartate carbamoyltransferase (EC 2.1.3.2), encoded by 1598__SBML_DOTZSBML_DOT__peg_._144.
- ATP + UDP ⇌ ADP + UTP in the cytosol. ATP:UDP phosphotransferase (EC 2.7.4.6), encoded by 1598__SBML_DOTZSBML_DOT__peg_._413.
- H2O + ATP + L-Glutamine + UTP → ADP + Phosphate + L-Glutamate + CTP + 2 H+ in the cytosol. UTP:L-glutamine amido-ligase (ADP-forming) (EC 6.3.4.2), encoded by 1598__SBML_DOTZSBML_DOT__peg_._383 or 1598__SBML_DOTZSBML_DOT__peg_._2039.

Subsystem: Pyrimidine metabolism